Folate metabolism in Escherichia coli CFT073
Subsystem of AGORA2 Escherichia coli CFT073, a genome-scale metabolic model of Escherichia coli CFT073, version 2.01. It holds 29 reactions and 32 genes.

- chorismate + L-glutamine => 4-amino-4-deoxychorismate + L-glutamate in the cytosol. 4-amino-4-deoxychorismate synthase (EC 2.6.1.85), encoded by 199310.4.2078_22.peg or 199310.4.3886_21.peg.
- 4-amino-4-deoxychorismate => 4-Aminobenzoate + H+ + Pyruvate in the cytosol. 4-aminobenzoate synthase (EC 4.1.3.38), encoded by 199310.4.1297.peg.
- 2-Amino-4-hydroxy-6-hydroxymethyl-7,8-dihydropteridine + 4-Aminobenzoate => Dihydropteroate + H2O in the cytosol. dihydropteroate synthase (EC 2.5.1.15), encoded by (WP_000764731.1 or C_RS18660) or WP_000445243.1.
- ATP + Dihydropteroate + L-glutamate => ADP + 7,8-Dihydrofolate + H+ + phosphate in the cytosol. dihydrofolate synthase (EC 6.3.2.12), encoded by 199310.4.2696_11_19.peg.
- 7,8-Dihydrofolate + NADP+ <=> Folate + NADPH in the cytosol. dihydrofolate reductase (EC 1.5.1.3), encoded by C_RS09420 or (C_RS00270 or WP_000624375.1).
- 7,8-Dihydrofolate + H+ + NADPH <=> NADP+ + 5,6,7,8-Tetrahydrofolate in the cytosol. Dihydrofolate Reductase (EC 1.5.1.3), encoded by 199310.4.55_12.peg.
- 5-formyltetrahydrofolate(2-) + L-glutamate <=> H+ + N-Formyl-L-glutamate + 5,6,7,8-Tetrahydrofolate in the cytosol. 5-Formyltetrahydrofolate:L-glutamate N-formiminotransferase, encoded by C_RS19210 or WP_000004425.1.
- ATP + L-glutamate + 5,6,7,8-Tetrahydrofolate => ADP + H+ + phosphate + Tetrahydrofolyl-[Glu](2) in the cytosol. TetrahydrofolateL-glutamate gamma-ligase (ADP-forming) (EC 6.3.2.17), encoded by 199310.4.2696_11_19.peg.
- 5-Formiminotetrahydrofolate + L-glutamate <=> N-Formimidoyl-L-glutamate + H+ + 5,6,7,8-Tetrahydrofolate in the cytosol. Glutamate formiminotransferase (EC 2.1.2.5) @ Glutamate formyltransferase, encoded by WP_000004425.1 or C_RS19210.
- Glycine + NAD+ + 5,6,7,8-Tetrahydrofolate => CO2 + 5,10-Methylenetetrahydrofolate + NADH + Ammonium in the cytosol. Glycine Cleavage System (EC 2.1.2.10), encoded by C_RS14335 or WP_001028626.1.
- 5-Methyltetrahydrofolate + NADP+ <=> 2 H+ + 5,10-Methylenetetrahydrofolate + NADPH in the cytosol. methylenetetrahydrofolate reductase NADPH2 (EC 1.5.1.20), encoded by WP_000007515.1 or C_RS23155.
- 5,10-Methylenetetrahydrofolate + NADP+ <=> 5,10-Methenyltetrahydrofolate + NADPH in the cytosol. Methylenetetrahydrofolate Dehydrogenase (NADP) (EC 1.5.1.5), encoded by C_RS02980 and C_RS02980.
- 5-formyltetrahydrofolate(2-) + H+ <=> H2O + 5,10-Methenyltetrahydrofolate in the cytosol. aminomethyltransferase, encoded by C_RS14335 or WP_001028626.1.
- H2O + 5,10-Methenyltetrahydrofolate <=> 10-Formyltetrahydrofolate + H+ in the cytosol. Methenyltetrahydrofolate Cyclohydrolase (EC 3.5.4.9), encoded by C_RS02980 and C_RS02980.
- 10-Formyltetrahydrofolate + ATP + 4 L-glutamate => 10-formyltetrahydrofolate-[Glu](5) + ADP + 3 H2O + H+ + phosphate in the cytosol. Folylpolyglutamate Synthetase (10Fthf) (EC 6.3.2.17), encoded by C_RS13560 and C_RS13560.
- 10-Formyltetrahydrofolate + H2O => Formate + H+ + 5,6,7,8-Tetrahydrofolate in the cytosol. formyltetrahydrofolate deformylase (EC 3.5.1.10), encoded by WP_000555849.1 or C_RS07935.
- N2-Formyl-N1-(5-phospho-D-ribosyl)glycinamide + 2 H+ + 5,6,7,8-Tetrahydrofolate <=> N1-(5-Phospho-D-ribosyl)glycinamide + H2O + 5,10-Methenyltetrahydrofolate in the cytosol. rxn03005, encoded by C_RS14335 or WP_001028626.1.
- 2-Amino-4-hydroxy-6-hydroxymethyl-7,8-dihydropteridine diphosphate + 4-Aminobenzoate => Dihydropteroate + Diphosphate in the cytosol. dihydropteroate synthase (EC 2.5.1.15), encoded by 199310.4.3703.peg.
- 7,8-dihydroneopterin 3-triphosphate(4-) + 3 H2O => Dihydroneopterin + 2 H+ + 3 phosphate in the cytosol. alkaline phosphatase (Dihydroneopterin) (EC 3.1.3.1), encoded by WP_001304842.1 or C_RS02265.
- Dihydroneopterin => 2-Amino-4-hydroxy-6-hydroxymethyl-7,8-dihydropteridine + glycolaldehyde in the cytosol. dihydroneopterin aldolase (EC 4.1.2.25), encoded by 199310.4.3589_7.peg.
- 2-Amino-4-hydroxy-6-hydroxymethyl-7,8-dihydropteridine + ATP => 2-Amino-4-hydroxy-6-hydroxymethyl-7,8-dihydropteridine diphosphate + AMP + H+ in the cytosol. 2-amino-4-hydroxy-6-hydroxymethyldihydropteridine diphosphokinase (EC 2.7.6.3), encoded by 199310.4.165.peg.
- meso-2,6-Diaminoheptanedioate + H2O + NADP+ <=> H+ + L-2-Amino-6-oxopimelate + NADPH + Ammonium in the cytosol. Meso-diaminopimelate D-dehydrogenase (EC 1.4.1.16), encoded by 199310.4.3232.peg.
- 7,8-dihydroneopterin 3-triphosphate(4-) + H2O => Dihydroneopterin monophosphate + H+ + Diphosphate in the cytosol. Dihydroneopterin triphosphate pyrophosphatase (EC 3.6.1.-), no gene assigned.
- Dihydroneopterin monophosphate + H2O => Dihydroneopterin + phosphate in the cytosol. Dihydroneopterin monophosphate dephosphorylase (EC 3.6.1.-), no gene assigned.
- 5-formyltetrahydrofolate(2-) + ATP => ADP + 5,10-Methenyltetrahydrofolate + phosphate in the cytosol. 5-Formethyltetrahydrofolate Cyclo-Ligase (EC 6.3.3.2), encoded by WP_000192752.1 or C_RS16585.
- GTP + H2O => Formamidopyrimidine nucleoside triphosphate in the cytosol. GTP 7, 8-8, 9-Dihydrolase (EC 3.5.4.16), encoded by C_RS12740 or (C_RS21630 or WP_001065677.1).
- Formamidopyrimidine nucleoside triphosphate + H2O => 2,5-Diaminopyrimidine nucleoside triphosphate + Formate + H+ in the cytosol. Formamidopyrimidine Nucleoside Triphosphate 7, 8-8, 9-Dihydrolase (EC 3.5.4.16), encoded by C_RS12740 or (C_RS21630 or WP_001065677.1).
- 2,5-Diaminopyrimidine nucleoside triphosphate => 2,5-Diamino-6-(5-triphosphoryl-3,4-trihydroxy-2-oxopentyl)- amino-4-oxopyrimidine in the cytosol. GTP 7, 8-8, 9-Dihydrolase (EC 3.5.4.16), encoded by C_RS12740 or (C_RS21630 or WP_001065677.1).
- 7,8-dihydroneopterin 3-triphosphate(4-) + H2O => 2,5-Diamino-6-(5-triphosphoryl-3,4-trihydroxy-2-oxopentyl)- amino-4-oxopyrimidine in the cytosol. 2-Amino-4-Hydroxy-6- (Erythro-1, 2, 3-Trihydroxypropyl) Dihydropteridine Triphosphate 7, 8-8, 9-Dihydrolase (EC 3.5.4.16), encoded by C_RS12740 or (WP_001065677.1 or C_RS21630).